# Styrene degradation - Enterococcus faecalis DENG1
KEGG pathway efn00643
Organism: Enterococcus faecalis DENG1 (Prokaryotes > Bacteria > Bacilli > Enterococcus)
Projected from a reference pathway through KEGG orthologs, so not all of it need apply to this organism.
Class: Metabolism > Xenobiotics biodegradation and metabolism

## Reactions
  Acrylamide => Acrylic acid. Acrylic acid + Ammonia <=> Acrylamide + H2O (R05551, EC 3.5.1.4). Catalysed by amidase: amiE (DENG_00786), DENG_02869.
  3-Vinylcatechol => 2-Hydroxy-6-oxoocta-2,4,7-trienoate. 3-Vinylcatechol + Oxygen <=> 2-Hydroxy-6-oxoocta-2,4,7-trienoate (R05404, EC 1.13.11.2). Catalysed by catechol 2,3-dioxygenase: DENG_00684, DENG_02530.
  2-Phenylacetamide => Phenylacetic acid. 2-Phenylacetamide + H2O <=> Phenylacetic acid + Ammonia (R02540, EC 3.5.1.4). Catalysed by amidase: amiE, DENG_02869.
